# Cardiolipin Biosynthesis CL(10:0/10:0/23:1(11Z)/27:1(9Z)) (PW003699)

Organism: Saccharomyces cerevisiae S288C
Source: YMDB

## Reactions of these enzymes among the pathway's metabolites
1. PA(10:0/10:0) + Hydrogen Ion + Cytidine triphosphate => Pyrophosphate + CDP-DG(10:0/10:0); enzyme: Phosphatidate cytidylyltransferase (CDS1), Phosphatidate cytidylyltransferase, mitochondrial (TAM41)
2. CDP-DG(10:0/10:0) + Glycerol 3-phosphate => PGP(10:0/10:0) + hydron + Cytidine monophosphate; enzyme: CDP-diacylglycerol--glycerol-3-phosphate 3-phosphatidyltransferase (PGS1)
3. PGP(10:0/10:0) + water => phosphate + PG(10:0/10:0); enzyme: Phosphatidylglycerophosphatase GEP4, mitochondrial (GEP4)
4. PG(10:0/10:0) + CDP-DG(23:1(11Z)/27:1(9Z)) => Cytidine monophosphate + Hydrogen Ion + CL(10:0/10:0/23:1(11Z)/27:1(9Z)); enzyme: Cardiolipin synthase (CRD1)
5. CL(10:0/10:0/23:1(11Z)/27:1(9Z)) => 1-MLCL(0:0/16:0/16:0/16:0); enzyme: Cld1p (N1P9W4)
6. 2-MLCL(16:0/16:0/16:0/0:0) => CL(10:0/10:0/23:1(11Z)/27:1(9Z)); enzyme: Taz1p (N1NWI7)

## Proteins
Probable 1-acyl-sn-glycerol-3-phosphate acyltransferase (SLC1, YDL052C, P33333); Glycerol-3-phosphate O-acyltransferase 1 (GPT1, YBL011W, P32784); Glycerol-3-phosphate O-acyltransferase 2 (GPT2, YKR067W, P36148); Lysophospholipid acyltransferase (ALE1, YOR175C, Q08548); CDP-diacylglycerol--glycerol-3-phosphate 3-phosphatidyltransferase (PGS1, YCL004W, P25578); Phosphatidate cytidylyltransferase (CDS1, YBR029C, P38221); Cardiolipin synthase (CRD1, YDL142C, Q07560); Lipase 5 (TGL5, YOR081C, Q12043); Lipase 4 (TGL4, YKR089C, P36165); Phosphatidylglycerophosphatase GEP4, mitochondrial (GEP4, YHR100C, P38812); Taz1p (N1NWI7); Cld1p (N1P9W4); Mitochondrial distribution and morphology protein 35 (MDM35, YKL053C-A, O60200); Mitochondrial distribution and morphology protein 10 (MDM10, YAL010C, P18409); Maintenance of mitochondrial morphology protein 1 (MMM1, YLL006W, P41800); Mitochondrial distribution and morphology protein 34 (MDM34, YGL219C, P53083); Phosphatidate cytidylyltransferase, mitochondrial (TAM41, YGR046W, P53230); Protein UPS1, mitochondrial (UPS1, YLR193C, Q05776); Lysophosphatidic acid:oleoyl-CoA acyltransferase 1 (LOA1, YPR139C, Q06508); Mitochondrial distribution and morphology protein 12 (MDM12, YOL009C, Q92328)

## Metabolites
Coenzyme A; Glycerol 3-phosphate; Pyrophosphate; LPA(16:0/0:0); Cytidine triphosphate; Palmityl-CoA; Dihydroxyacetone phosphate; Cytidine monophosphate; NADPH; NADP; hexadec-2-enoyl-CoA; palmitoyl-CoA; hydron; water; phosphate; PA(16:0/16:1(9Z)); CL(10:0/10:0/23:1(11Z)/27:1(9Z)); 1-MLCL(0:0/16:0/16:0/16:0); 2-MLCL(16:0/16:0/16:0/0:0); CDP-DG(10:0/10:0); CDP-DG(23:1(11Z)/27:1(9Z)); PA(10:0/10:0); Glycerone phosphate; PG(10:0/10:0); PGP(10:0/10:0)